One subsystem of Nostoc-punctiforme (paromita98/RECONSTRUCTION-OF-GENOME-SCALE-METABOLIC-MODEL), a genome-scale metabolic model of Nostoc punctiforme: 14 reactions.

1. chitobiose N-acetylglucosaminohydrolase, EC 3.2.1.52, 3.2.1.29, 3.2.1.30
   H2O + Chitobiose => 2 N-Acetyl-D-glucosamine  (cytosol)

2. beta-D-Galactosyl-1,4-beta-D-glucosylceramide N-acetylhexosaminohydrolase, EC 3.2.1.52, 3.2.1.29, 3.2.1.30
   H2O + GA2 => N-Acetyl-D-chondrosamine + LacCer  (cytosol)

3. N-Acetylmuramoyl-Ala amidohydrolase, EC 3.5.1.28, 3.4.19.10
   H2O + N-Acetylmuramoyl-Ala <=> L-Alanine + N-Acetyl-D-muramoate  (cytosol)

4. Trihexosylceramide N-acetylhexosaminohydrolase, EC 3.2.1.52, 3.2.1.29, 3.2.1.30
   H2O + Globoside => N-Acetyl-D-chondrosamine + Trihexosylceramide  (cytosol)

5. N-Acetyl-D-galactosaminyl-(N-acetylneuraminyl)-D-galactosyl-D- glucosylceramide N-acetylhexosaminohydrolase, EC 3.2.1.52, 3.2.1.29, 3.2.1.30
   H2O + GM2 => N-Acetyl-D-chondrosamine + GM3  (cytosol)

6. murein L,D-carboxypeptidase (murein5px4p) (periplasm), EC 3.4.17.13
   H2O + two disacharide linked murein units, pentapeptide crosslinked tetrapeptide (A2pm->D-ala) (middle of chain) <=> Ala-Ala + two disacharide linked murein units, tripeptide crosslinked tetrapeptide (A2pm->D-ala) (middle of chain)  (cytosol)

7. murein L,D-carboxypeptidase (murein5p5p) (periplasm), EC 3.4.17.13
   H2O + two linked disacharide pentapeptide murein units (uncrosslinked, middle of chain) <=> Ala-Ala + two linked disacharide pentapeptide and tripeptide murein units (uncrosslinked, middle of chain)  (cytosol)

8. murein L,D-carboxypeptidase (murein4p4p) (periplasm), EC 3.4.17.13
   H2O + two linked disacharide tetrapeptide murein units (uncrosslinked, middle of chain) <=> D-Alanine + two linked disacharide tetrapeptide and tripeptide murein units (uncrosslinked, middle of chain)  (cytosol)

9. murein L,D-carboxypeptidase (murein4p3p) (periplasm), EC 3.4.17.13
   H2O + two linked disacharide tetrapeptide and tripeptide murein units (uncrosslinked, middle of chain) <=> D-Alanine + two linked disacharide tripeptide murein units (uncrosslinked, middle of chain)  (cytosol)

10. murein L,D-carboxypeptidase (murein5px3p) (periplasm), EC 3.4.17.13
   H2O + two disacharide linked murein units, pentapeptide corsslinked tripeptide (A2pm->A2pm) (middle of chain) => Ala-Ala + two disacharide linked murein units, tripeptide crosslinked tripeptide (A2pm->A2pm) (middle of chain)  (cytosol)

11. chitobiose N-acetylglucosaminohydrolase, EC 3.2.1.52, 3.2.1.29, 3.2.1.30
   H2O + Chitobiose => 2 N-Acetyl-beta-D-glucosamine  (cytosol)

12. beta-D-Galactosyl-1,4-beta-D-glucosylceramide N-acetylhexosaminohydrolase, EC 3.2.1.52, 3.2.1.29, 3.2.1.30
   H2O + GA2 => LacCer + N-Acetyl-beta-D-galactosamine  (cytosol)

13. Trihexosylceramide N-acetylhexosaminohydrolase, EC 3.2.1.52, 3.2.1.29, 3.2.1.30
   H2O + Globoside => Trihexosylceramide + N-Acetyl-beta-D-galactosamine  (cytosol)

14. N-Acetyl-D-galactosaminyl-(N-acetylneuraminyl)-D-galactosyl-D- glucosylceramide N-acetylhexosaminohydrolase, EC 3.2.1.52, 3.2.1.29, 3.2.1.30
   H2O + GM2 => GM3 + N-Acetyl-beta-D-galactosamine  (cytosol)

Subsystem: peptidoglycan recycling II